One subsystem of AGORA2 Escherichia coli O157 H7 EDL933, a genome-scale metabolic model of Escherichia coli O157 H7 EDL933, version 2.01: 16 reactions and 20 genes.

1. ATP phosphoribosyltransferase, EC 2.4.2.17
   ATP + 5-Phospho-alpha-D-ribose 1-diphosphate -> Diphosphate + 1-(5-Phosphoribosyl)-ATP  (cytosol)
   Genes: 155864.8.2715_1.peg

2. phosphoribosyl-ATP pyrophosphatase, EC 3.6.1.31
   H2O + 1-(5-Phosphoribosyl)-ATP -> H+ + Diphosphate + 1-(5-Phosphoribosyl)-AMP  (cytosol)
   Genes: 155864.8.2722_5_4.peg

3. phosphoribosyl-AMP cyclohydrolase, EC 3.5.4.19
   H2O + 1-(5-Phosphoribosyl)-AMP -> 1-(5-Phosphoribosyl)-5-[(5-phosphoribosylamino)methylideneamino]imidazole-4-carboxamide  (cytosol)
   Genes: 155864.8.2722_5_4.peg

4. 1-(5-phosphoribosyl)-5-[(5-phosphoribosylamino)methylideneamino)imidazole-4-carboxamide isomerase, EC 5.3.1.16
   1-(5-Phosphoribosyl)-5-[(5-phosphoribosylamino)methylideneamino]imidazole-4-carboxamide <-> 5-[(5-phospho-1-deoxyribulos-1-ylamino)methylideneamino]-1-(5-phosphoribosyl)imidazole-4-carboxamide  (cytosol)
   Genes: 155864.8.2720_6.peg

5. Imidazole-glycerol-3-phosphate synthase, EC 2.4.2.-
   L-glutamine + 5-[(5-phospho-1-deoxyribulos-1-ylamino)methylideneamino]-1-(5-phosphoribosyl)imidazole-4-carboxamide -> 5-Amino-1-(5-Phospho-D-ribosyl)imidazole-4-carboxamide + D-erythro-1-(Imidazol-4-yl)glycerol 3-phosphate + L-glutamate + H+  (cytosol)
   Genes: 155864.8.2719_7.peg

6. imidazoleglycerol-phosphate dehydratase, EC 4.2.1.19
   D-erythro-1-(Imidazol-4-yl)glycerol 3-phosphate -> H2O + 3-(Imidazol-4-yl)-2-oxopropyl phosphate  (cytosol)
   Genes: 155864.8.2718_11_8.peg

7. Histidinol-phosphate aminotransferase (EC 2.6.1.9)
   2-Oxoglutarate + L-Histidinol phosphate <-> L-glutamate + 3-(Imidazol-4-yl)-2-oxopropyl phosphate  (cytosol)
   Genes: 155864.8.2717_9.peg

8. formimidoylglutamase, EC 3.5.3.8
   N-Formimidoyl-L-glutamate + H2O + H+ -> Formamide + L-glutamate  (cytosol)
   Genes: Z_RS26130 or Z_RS26140

9. histidinol-phosphatase, EC 3.1.3.15
   H2O + L-Histidinol phosphate -> L-Histidinol + phosphate  (cytosol)
   Genes: 155864.8.2718_11_8.peg

10. histidinol dehydrogenase, EC 1.1.1.23
   H2O + L-Histidinol + 2 NAD+ -> 3 H+ + L-histidine + 2 NADH  (cytosol)
   Genes: 155864.8.2716_15.peg

11. Histidine Decarboxylase, EC 4.1.1.22, 4.1.1.28
   H+ + L-histidine -> CO2 + Histamine  (cytosol)
   Genes: WP_001005597.1 or Z_RS25865

12. L-histidinol:NAD+ oxidoreductase
   L-Histidinol + NAD+ <-> H+ + L-Histidinal + NADH  (cytosol)
   Genes: (WP_010904804.1 or Z_RS14925) or (WP_010904804.1 or Z_RS14925)

13. L-histidinal:NAD+ oxidoreductase
   H2O + L-Histidinal + NAD+ -> 2 H+ + L-histidine + NADH  (cytosol)
   Genes: (WP_010904804.1 or Z_RS14925) or (Z_RS14925 or WP_010904804.1)

14. Imidazole Acetaldeyde Dehydrogenase, EC 1.2.1.3
   H2O + imidazole-4-acetaldehyde + NAD+ -> 2 H+ + imidazol-4-ylacetate + NADH  (cytosol)
   Genes: WP_000153502.1 or WP_001075665.1 or WP_000048659.1 or WP_000115947.1 or WP_001301920.1

15. iad[c] amidohydrolase, EC 3.5.1.4
   H2O + Indole-3-acetamide -> indole-3-acetate + Ammonium  (cytosol)
   Genes: Z_RS01290

16. N-Formyl-L-aspartate amidohydrolase
   H2O + N-Formyl-L-aspartate <-> L-aspartate + Formate  (cytosol)
   Genes: Z_RS13170

Subsystem: Histidine metabolism